Path2Models BMID000000140489: alpha-Linolenic acid metabolism
Organism: Cyclobacterium marinum (strain ATCC 25205 / DSM 745)
15 reactions and 9 genes.
The model assigns no subsystems; reactions are grouped by the KEGG pathway of their KEGG reaction, so a group may be only a fragment of its pathway. Arrows are two-way because the pipeline did not curate directions.

- FADH2 + OPC4-trans-2-enoyl-CoA <-> OPC4-CoA + FAD in the intracellular. R07896 (EC 1.3.3.6), encoded by Cycma_3937.
- CoA + OPC6-3-ketoacyl-CoA <-> acetyl-CoA(4-) + OPC4-CoA in the intracellular. R07895 (EC 2.3.1.16), encoded by Cycma_1807.
- CoA + OPC4-3-ketoacyl-CoA <-> acetyl-CoA(4-) + jasmonoyl-CoA in the intracellular. R07899 (EC 2.3.1.16), encoded by Cycma_1807.
- H2O + jasmonoyl-CoA <-> H(+) + CoA + (+)-7-iso-jasmonate in the intracellular. R07902 (EC 3.1.2.20, 3.2.1.-), encoded by MetaCyc_GHDK_1491_MONOMER.
- CoA + OPC8-3-ketoacyl-CoA <-> acetyl-CoA(4-) + OPC6-CoA in the intracellular. R07891 (EC 2.3.1.16), encoded by Cycma_1807.
- FADH2 + OPC6-trans-2-enoyl-CoA <-> OPC6-CoA + FAD in the intracellular. R07892 (EC 1.3.3.6), encoded by Cycma_3937.
- FADH2 + OPC8-trans-2-enoyl-CoA <-> OPC8-CoA + FAD in the intracellular. R07888 (EC 1.3.3.6), encoded by Cycma_3937.
- alpha-linolenate + 1-acylglycerophosphocholine <-> a 1,2-diacyl-sn-glycero-3-phosphocholine + H2O in the intracellular. R07859 (EC 3.1.1.4), encoded by Cycma_4200.
- 2-acylglycerophosphocholine + alpha-linolenate <-> a 1,2-diacyl-sn-glycero-3-phosphocholine + H2O in the intracellular. R07860 (EC 3.1.1.32), encoded by Cycma_4200.
- H(+) + NADH(2-) + OPC8-3-ketoacyl-CoA <-> OPC8-3-hydroxyacyl-CoA + NAD(+) in the intracellular. R07890 (EC 1.1.1.211, 1.1.1.35), encoded by MetaCyc_GHDK_133_MONOMER or MetaCyc_GHDK_135_MONOMER or MetaCyc_GHDK_1817_MONOMER or MetaCyc_GHDK_4097_MONOMER.
- H2O + OPC8-trans-2-enoyl-CoA <-> OPC8-3-hydroxyacyl-CoA in the intracellular. R07889 (EC 4.2.1.17, 4.2.1.74), encoded by MetaCyc_GHDK_452_MONOMER.
- H(+) + NADH(2-) + OPC6-3-ketoacyl-CoA <-> OPC6-3-hydroxyacyl-CoA + NAD(+) in the intracellular. R07894 (EC 1.1.1.211, 1.1.1.35), encoded by MetaCyc_GHDK_133_MONOMER or MetaCyc_GHDK_135_MONOMER or MetaCyc_GHDK_1817_MONOMER or MetaCyc_GHDK_4097_MONOMER.
- H2O + OPC6-trans-2-enoyl-CoA <-> OPC6-3-hydroxyacyl-CoA in the intracellular. R07893 (EC 4.2.1.17, 4.2.1.74), encoded by MetaCyc_GHDK_452_MONOMER.
- H(+) + NADH(2-) + OPC4-3-ketoacyl-CoA <-> OPC4-3-hydroxyacyl-CoA + NAD(+) in the intracellular. R07898 (EC 1.1.1.211, 1.1.1.35), encoded by MetaCyc_GHDK_133_MONOMER or MetaCyc_GHDK_135_MONOMER or MetaCyc_GHDK_1817_MONOMER or MetaCyc_GHDK_4097_MONOMER.
- H2O + OPC4-trans-2-enoyl-CoA <-> OPC4-3-hydroxyacyl-CoA in the intracellular. R07897 (EC 4.2.1.17, 4.2.1.74), encoded by MetaCyc_GHDK_452_MONOMER.